Sesquiterpenoid and triterpenoid biosynthesis in Meiothermus silvanus (strain ATCC 700542 / DSM 9946 / VI-R2)
Subsystem of Path2Models BMID000000141129, a genome-scale metabolic model of Meiothermus silvanus (strain ATCC 700542 / DSM 9946 / VI-R2). It holds 1 reaction.
The model assigns no subsystems; reactions are grouped by the KEGG pathway of their KEGG reaction, so a group may be only a fragment of its pathway. Arrows are two-way because the pipeline did not curate directions.

- H(+) + (2E,6E)-farnesal + NADPH <=> (2E,6E)-farnesol + NADP(+) in the intracellular. 2-trans,6-trans-farnesol:NADP+ 1-oxidoreductase (EC 1.1.1.216), no gene assigned.